A KEGG organism pathway
Organism: Acropora muricata (staghorn coral) (Eukaryotes > Animals > other Eumetazoa > Cnidarians)
Derived from the reference map by orthology, which does not show that the pathway is active here.
Only part of this genome's gene assignments is listed here. (part 2 of 2)

[Further reactions]
* (Gal)2 (GlcA)1 (GlcNAc)1 (Xyl)1 (Ser)1 <=> (Gal)2 (GlcA)2 (GlcNAc)1 (Xyl)1 (Ser)1. UDP-D-glucuronate + G00162 <=> UDP + G00163 (R05935, EC 2.4.1.225). Catalysed by glucuronyl/N-acetylglucosaminyl transferase EXT2: 136913178.
* 1-Acylglycerol <=> Glycerol. 1-Acylglycerol + H2O <=> Glycerol + Fatty acid (R01351, EC 3.1.1.23). Catalysed by abhydrolase domain-containing protein 16A: 136931050.
* Sarcosine <=> Glycine. Sarcosine + Tetrahydrofolate + Electron-transferring flavoprotein <=> Glycine + 5,10-Methylenetetrahydrofolate + Reduced electron-transferring flavoprotein (R00611, EC 1.5.8.3). Catalysed by sarcosine dehydrogenase: 136931158.
* D-Mannose <=> D-Mannose 6-phosphate. ATP + D-Mannose <=> ADP + D-Mannose 6-phosphate (R01326, EC 2.7.1.1). Catalysed by hexokinase: 136913888.
* Sphingosine <=> Sphingosine 1-phosphate. Sphingosine + ATP <=> Sphingosine 1-phosphate + ADP (R01926, EC 2.7.1.91). Catalysed by sphingosine kinase: 136919876.
* D-Glucose 1-phosphate <=> D-Glucose 6-phosphate (R08639, EC 5.4.2.2). Catalysed by phosphoglucomutase: 136898301.
* Ubiquinone + NADH + H+ => Ubiquinol + NAD+. Ubiquinone + NADH + H+ + 4 H+ <=> Ubiquinol + NAD+ + 4 H+ (R11945, EC 7.1.1.2). Catalysed by NADH dehydrogenase (ubiquinone) flavoprotein 1: 136922985.
* D-Ribose 5-phosphate <=> 5-Phospho-alpha-D-ribose 1-diphosphate. ATP + D-Ribose 5-phosphate <=> AMP + 5-Phospho-alpha-D-ribose 1-diphosphate (R01049, EC 2.7.6.1). Catalysed by ribose-phosphate pyrophosphokinase: 136916374.
* (Glc)3 (GlcNAc)2 (Man)9 (PP-Dol)1 + Protein asparagine <=> Dolichyl diphosphate + (Glc)3 (GlcNAc)2 (Man)9 (Asn)1. Protein asparagine + G00008 <=> Dolichyl diphosphate + G00009 (R05976, EC 2.4.99.18). Catalysed by dolichyl-diphosphooligosaccharide---protein glycosyltransferase subunit 1 (ribophorin I): 136918084; dolichyl-diphosphooligosaccharide---protein glycosyltransferase subunit 2 (ribophorin II): 136921518; dolichyl-diphosphooligosaccharide---protein glycosyltransferase subunit DDOST/WBP1: 136924762.
* D-Ribose 5-phosphate + D-Glyceraldehyde 3-phosphate + L-Glutamine <=> Pyridoxal phosphate. D-Ribose 5-phosphate + D-Glyceraldehyde 3-phosphate + L-Glutamine <=> Pyridoxal phosphate + L-Glutamate + 3 H2O + Orthophosphate (R10089, EC 4.3.3.6). Catalysed by pyridoxal 5'-phosphate synthase pdxS subunit: 136911195.
* 2-Oxoadipate <=> Glutaryl-CoA. 2-Oxoadipate + CoA + NAD+ <=> Glutaryl-CoA + CO2 + NADH + H+ (R01933, EC 1.2.1.-). Catalysed by dihydrolipoyl dehydrogenase: 136918503.
* Succinyl-CoA <=> Succinate. GTP + Succinate + CoA <=> GDP + Orthophosphate + Succinyl-CoA (R00432, EC 6.2.1.4). Catalysed by succinyl-CoA synthetase alpha subunit: 136912961.
* Succinyl-CoA <=> Succinate. ITP + Succinate + CoA <=> IDP + Orthophosphate + Succinyl-CoA (R00727, EC 6.2.1.4). Catalysed by succinyl-CoA synthetase alpha subunit: 136912961.
* Malonyl-[acyl-carrier protein] + Hexadecanoyl-[acp] <=> 3-Oxostearoyl-[acp]. Hexadecanoyl-[acp] + Malonyl-[acyl-carrier protein] <=> 3-Oxostearoyl-[acp] + Acyl-carrier protein + CO2 (R07762, EC 2.3.1.179). Catalysed by 3-oxoacyl-[acyl-carrier-protein] synthase II: 136892827.
* Tetradecanoyl-[acp] <=> Tetradecanoic acid. Tetradecanoyl-[acp] + H2O <=> Acyl-carrier protein + Tetradecanoic acid (R08159, EC 3.1.2.14). Catalysed by fatty acid synthase, animal type: 136919994.
* Hexadecanoyl-[acp] <=> Hexadecanoic acid. Hexadecanoyl-[acp] + H2O <=> Acyl-carrier protein + Hexadecanoic acid (R01706, EC 2.3.1.85). Catalysed by fatty acid synthase, animal type: 136919994.
* Hexadecanoic acid <=> Palmitoyl-CoA. Palmitoyl-CoA + H2O <=> CoA + Hexadecanoic acid (R01274, EC 3.1.2.2). Catalysed by acyl-coenzyme A thioesterase 7: 136924744.
* Links Retinyl palmitate and Hexadecanoic acid + Retinol. Retinyl palmitate + H2O <=> Retinol + Hexadecanoic acid (R02368, EC 3.1.1.-). Catalysed by patatin-like phospholipase domain-containing protein 4: 136928350.
* Pantetheine 4'-phosphate <=> Dephospho-CoA. Dephospho-CoA + H2O <=> Pantetheine 4'-phosphate + AMP (R03036, EC 3.6.1.9). Catalysed by ectonucleotide pyrophosphatase/phosphodiesterase family member 1/3: 136898654.
* Acetoacetyl-CoA <=> Acetoacetate. Succinyl-CoA + Acetoacetate <=> Succinate + Acetoacetyl-CoA (R00410, EC 2.8.3.5). Catalysed by 3-oxoacid CoA-transferase: 136898627.
* Carnosine <=> beta-Alanyl-N(pi)-methyl-L-histidine. S-Adenosyl-L-methionine + Carnosine <=> S-Adenosyl-L-homocysteine + beta-Alanyl-N(pi)-methyl-L-histidine (R02144, EC 2.1.1.22). Catalysed by carnosine N-methyltransferase: 136915168.
* Propanoyl-CoA <=> 2-Methylacetoacetyl-CoA. Propanoyl-CoA + Acetyl-CoA <=> CoA + 2-Methylacetoacetyl-CoA (R00927, EC 2.3.1.16). Catalysed by acetyl-CoA acyltransferase 2: 136929433.
* L-Glutamate <=> L-Glutamine. L-Glutamine + H2O <=> L-Glutamate + Ammonia (R00256, EC 6.3.5.5). Catalysed by carbamoyl-phosphate synthase / aspartate carbamoyltransferase / dihydroorotase: 136910462.
* 2-Oxoglutarate <=> L-Glutamate. 2 L-Glutamate + NAD+ <=> L-Glutamine + 2-Oxoglutarate + NADH + H+ (R00093, EC 1.4.1.14). Catalysed by glutamate synthase (NADH): 136926807.
* Glyoxylate <=> Glycolate. Glycolate + NADP+ <=> Glyoxylate + NADPH + H+ (R00465, EC 1.1.1.79). Catalysed by glyoxylate/hydroxypyruvate reductase: 136928017.
* Acetaldehyde <=> Acetate. Acetaldehyde + NAD+ + H2O <=> Acetate + NADH + H+ (R00710, EC 1.2.1.3). Catalysed by aldehyde dehydrogenase family 9 member A1: 136930866.
* Pyruvate <=> Acetyl-CoA. Pyruvate + CoA + NAD+ <=> Acetyl-CoA + CO2 + NADH + H+ (R00209, EC 1.2.1.104). Catalysed by dihydrolipoyl dehydrogenase: 136918503.
* Pyruvate <=> L-Cysteine. L-Cysteine + H2O <=> Hydrogen sulfide + Pyruvate + Ammonia (R00782, EC 4.4.1.13). Catalysed by kynurenine---oxoglutarate transaminase / cysteine-S-conjugate beta-lyase / glutamine---phenylpyruvate transaminase: 136932056.
* L-Cystine <=> Thiocysteine. L-Cystine + H2O <=> Pyruvate + Ammonia + Thiocysteine (R02408, EC 4.4.1.13). Catalysed by kynurenine---oxoglutarate transaminase / cysteine-S-conjugate beta-lyase / glutamine---phenylpyruvate transaminase: 136932056.
* Phosphoenolpyruvate <=> Pyruvate. Nucleoside triphosphate + Pyruvate <=> NDP + Phosphoenolpyruvate (R02320, EC 2.7.1.40). Catalysed by pyruvate kinase: 136915161.
* 2-Oxoglutarate <=> Succinyl-CoA. 2-Oxoglutarate + CoA + NAD+ <=> Succinyl-CoA + CO2 + NADH + H+ (R08549, EC 1.2.1.105). Catalysed by dihydrolipoyl dehydrogenase: 136918503.
* (S)-3-Hydroxyisobutyryl-CoA <=> (S)-3-Hydroxyisobutyrate. (S)-3-Hydroxyisobutyryl-CoA + H2O <=> CoA + (S)-3-Hydroxyisobutyrate (R05064, EC 3.1.2.4). Catalysed by 3-hydroxyisobutyryl-CoA hydrolase: 136893406.
* (S)-3-Hydroxyisobutyrate <=> (S)-Methylmalonate semialdehyde. (S)-3-Hydroxyisobutyrate + NAD+ <=> (S)-Methylmalonate semialdehyde + NADH + H+ (R05066, EC 1.1.1.31). Catalysed by 3-hydroxyisobutyrate dehydrogenase: 136893938.
* (S)-Methylmalonate semialdehyde <=> Methylmalonate. (S)-Methylmalonate semialdehyde + NAD+ + H2O <=> Methylmalonate + NADH + H+ (R03869, EC 1.2.1.3). Catalysed by aldehyde dehydrogenase family 9 member A1: 136930866.
* Phosphatidylcholine <=> Phosphatidate. Phosphatidylcholine + H2O <=> Phosphatidate + Choline (R01310, EC 3.1.4.4). Catalysed by phospholipase D3/4: 136898927.
* 4-Coumaryl alcohol <=> p-Hydroxyphenyl lignin (R04007, EC 1.11.1.7). Catalysed by peroxiredoxin 6: 136931069.
* Coniferyl alcohol <=> Guaiacyl lignin (R02596, EC 1.11.1.7). Catalysed by peroxiredoxin 6: 136931069.
* Sinapyl alcohol <=> Syringyl lignin (R03919, EC 1.11.1.7). Catalysed by peroxiredoxin 6: 136931069.
* GTP <=> GMP. GTP + H2O <=> GMP + Diphosphate (R00426, EC 3.6.1.9). Catalysed by ectonucleotide pyrophosphatase/phosphodiesterase family member 1/3: 136898654.
* GDP <=> GTP. GTP + Pyruvate <=> GDP + Phosphoenolpyruvate (R00430, EC 2.7.1.40). Catalysed by pyruvate kinase: 136915161.
* 3',5'-Cyclic GMP <=> GMP. 3',5'-Cyclic GMP + H2O <=> GMP (R01234, EC 3.1.4.17). Catalysed by calcium/calmodulin-dependent 3',5'-cyclic nucleotide phosphodiesterase: 136891043.
* Guanine <=> GMP. GMP + Diphosphate <=> Guanine + 5-Phospho-alpha-D-ribose 1-diphosphate (R01229, EC 2.4.2.8). Catalysed by hypoxanthine phosphoribosyltransferase: 136892952.
* Xanthine <=> Xanthosine 5'-phosphate. Xanthosine 5'-phosphate + Diphosphate <=> Xanthine + 5-Phospho-alpha-D-ribose 1-diphosphate (R02142, EC 2.4.2.8). Catalysed by hypoxanthine phosphoribosyltransferase: 136892952.
* Tetrahydrofolate <=> 5,10-Methenyltetrahydrofolate. 5'-Phosphoribosylglycinamide + 5,10-Methenyltetrahydrofolate + H2O <=> 5'-Phosphoribosyl-N-formylglycinamide + Tetrahydrofolate (R04326, EC 2.1.2.2). Catalysed by phosphoribosylamine--glycine ligase / phosphoribosylglycinamide formyltransferase / phosphoribosylformylglycinamidine cyclo-ligase: 136924829.
* AMP <=> Adenosine. ATP + Adenosine <=> ADP + AMP (R00185, EC 2.7.1.20). Catalysed by adenosine kinase: 136914050.
* ATP <=> AMP. ATP + H2O <=> AMP + Diphosphate (R00087, EC 3.6.1.9). Catalysed by ectonucleotide pyrophosphatase/phosphodiesterase family member 1/3: 136898654.
* 3',5'-Cyclic AMP <=> AMP. 3',5'-Cyclic AMP + H2O <=> AMP (R00191, EC 3.1.4.17, 3.1.4.53). Catalysed by cAMP-specific phosphodiesterase 4: 136899211; calcium/calmodulin-dependent 3',5'-cyclic nucleotide phosphodiesterase: 136891043.
* dATP <=> dADP. dATP + Pyruvate <=> dADP + Phosphoenolpyruvate (R01138, EC 2.7.1.40). Catalysed by pyruvate kinase: 136915161.
* IMP <=> Hypoxanthine. IMP + Diphosphate <=> Hypoxanthine + 5-Phospho-alpha-D-ribose 1-diphosphate (R01132, EC 2.4.2.8). Catalysed by hypoxanthine phosphoribosyltransferase: 136892952.
* IMP <=> GMP. IMP + Ammonia + NADP+ <=> GMP + NADPH + H+ (R01134, EC 1.7.1.7). Catalysed by GMP reductase: 136927576.
* 3-Methyl-2-oxobutanoic acid <=> [Dihydrolipoyllysine-residue (2-methylpropanoyl)transferase] S-(2-methylpropanoyl)dihydrolipoyllysine. 3-Methyl-2-oxobutanoic acid + Enzyme N6-(lipoyl)lysine <=> [Dihydrolipoyllysine-residue (2-methylpropanoyl)transferase] S-(2-methylpropanoyl)dihydrolipoyllysine + CO2 (R01701, EC 1.2.4.4). Catalysed by 2-oxoisovalerate dehydrogenase E1 component subunit alpha: 136895703.
* 2-Oxobutanoate <=> 2-(alpha-Hydroxypropyl)thiamine diphosphate. 2-Oxobutanoate + Thiamin diphosphate <=> 2-(alpha-Hydroxypropyl)thiamine diphosphate + CO2 (R10996, EC 1.2.4.4). Catalysed by 2-oxoisovalerate dehydrogenase E1 component subunit alpha: 136895703.
* 2-(alpha-Hydroxypropyl)thiamine diphosphate <=> Enzyme N6-(S-propyldihydrolipoyl)lysine. 2-(alpha-Hydroxypropyl)thiamine diphosphate + Enzyme N6-(lipoyl)lysine <=> Enzyme N6-(S-propyldihydrolipoyl)lysine + Thiamin diphosphate (R10997, EC 1.2.4.4). Catalysed by 2-oxoisovalerate dehydrogenase E1 component subunit alpha: 136895703.
* (S)-3-Methyl-2-oxopentanoic acid <=> [Dihydrolipoyllysine-residue (2-methylpropanoyl)transferase] S-(2-methylbutanoyl)dihydrolipoyllysine. (S)-3-Methyl-2-oxopentanoic acid + Enzyme N6-(lipoyl)lysine <=> [Dihydrolipoyllysine-residue (2-methylpropanoyl)transferase] S-(2-methylbutanoyl)dihydrolipoyllysine + CO2 (R04225, EC 1.2.4.4). Catalysed by 2-oxoisovalerate dehydrogenase E1 component subunit alpha: 136895703.
* D-Fructose <=> D-Fructose 6-phosphate. ATP + D-Fructose <=> ADP + D-Fructose 6-phosphate (R00760, EC 2.7.1.1). Catalysed by hexokinase: 136913888.
* D-Fructose 1-phosphate <=> Glycerone phosphate. D-Fructose 1-phosphate <=> Glycerone phosphate + D-Glyceraldehyde (R02568, EC 4.1.2.13). Catalysed by fructose-bisphosphate aldolase, class I: 136911166.
* alpha-D-Glucose <=> beta-D-Glucose (R01602, EC 5.1.3.3). Catalysed by aldose 1-epimerase: 136908859.
* beta-D-Glucose <=> beta-D-Glucose 6-phosphate. ATP + beta-D-Glucose <=> ADP + beta-D-Glucose 6-phosphate (R01600, EC 2.7.1.1). Catalysed by hexokinase: 136913888.
* alpha-D-Glucose 6-phosphate <=> alpha-D-Glucose. alpha-D-Glucose 6-phosphate + H2O <=> alpha-D-Glucose + Orthophosphate (R01788, EC 3.1.3.9). Catalysed by glucose-6-phosphatase: 136908741.
* CTP <=> CMP. CTP + H2O <=> CMP + Diphosphate (R00515, EC 3.6.1.9). Catalysed by ectonucleotide pyrophosphatase/phosphodiesterase family member 1/3: 136898654.
* dUDP <=> dUMP. ATP + dUMP <=> ADP + dUDP (R02098, EC 2.7.4.9). Catalysed by dTMP kinase: 136913753.
* alpha-D-Ribose 1-phosphate <=> D-Ribose 5-phosphate (R01057, EC 5.4.2.2). Catalysed by phosphoglucomutase: 136898301.
* UMP <=> UTP. UTP + H2O <=> UMP + Diphosphate (R00662, EC 3.6.1.9). Catalysed by ectonucleotide pyrophosphatase/phosphodiesterase family member 1/3: 136898654.
* FAD <=> FMN. FAD + H2O <=> AMP + FMN (R00160, EC 3.6.1.9). Catalysed by ectonucleotide pyrophosphatase/phosphodiesterase family member 1/3: 136898654.
* 1-Phosphatidyl-D-myo-inositol <=> Inositol 1-phosphate. 1-Phosphatidyl-D-myo-inositol + H2O <=> Inositol 1-phosphate + 1,2-Diacyl-sn-glycerol (R03332, EC 3.1.4.11). Catalysed by phosphatidylinositol phospholipase C, gamma-1: 136929819.
* Inositol 1-phosphate <=> myo-Inositol. Inositol 1-phosphate + H2O <=> myo-Inositol + Orthophosphate (R01185, EC 3.1.3.25). Catalysed by myo-inositol-1(or 4)-monophosphatase: 136929612.
* 1-Phosphatidyl-D-myo-inositol <=> 1-Phosphatidyl-1D-myo-inositol 3-phosphate. ATP + 1-Phosphatidyl-D-myo-inositol <=> ADP + 1-Phosphatidyl-1D-myo-inositol 3-phosphate (R03362, EC 2.7.1.137). Catalysed by phosphatidylinositol 3-kinase: 136913488.
* 1-Phosphatidyl-D-myo-inositol <=> 1-Phosphatidyl-1D-myo-inositol 3-phosphate. 1-Phosphatidyl-1D-myo-inositol 3-phosphate + H2O <=> 1-Phosphatidyl-D-myo-inositol + Orthophosphate (R03363, EC 3.1.3.67). Catalysed by phosphatidylinositol-3,4,5-trisphosphate 3-phosphatase and dual-specificity protein phosphatase PTEN: 136928518.
* 1-Phosphatidyl-D-myo-inositol <=> 1-Phosphatidyl-1D-myo-inositol 4-phosphate. 1-Phosphatidyl-1D-myo-inositol 4-phosphate + H2O <=> 1-Phosphatidyl-D-myo-inositol + Orthophosphate (R11680, EC 3.1.3.-). Catalysed by phosphatidylinositol 4-phosphatase: 136927475.
* 1-Phosphatidyl-1D-myo-inositol 4-phosphate <=> 1-Phosphatidyl-D-myo-inositol 4,5-bisphosphate. 1-Phosphatidyl-D-myo-inositol 4,5-bisphosphate + H2O <=> 1-Phosphatidyl-1D-myo-inositol 4-phosphate + Orthophosphate (R04404, EC 3.1.3.36). Catalysed by inositol polyphosphate 5-phosphatase INPP5E: 136930800; synaptojanin: 136929212.
* (GlcN)1 (Ino(acyl)-P)1 (Man)4 (EtN)1 (P)1 <=> (GlcN)1 (Ino(acyl)-P)1 (Man)4 (EtN)2 (P)2. Phosphatidylethanolamine + G00140 <=> 1,2-Diacyl-sn-glycerol + G00141 (R05923, EC 2.7.-.-). Catalysed by GPI ethanolamine phosphate transferase 2/3 subunit F: 136901563.
* (GlcN)1 (Ino(acyl)-P)1 (Man)4 (EtN)2 (P)2 <=> (GlcN)1 (Ino(acyl)-P)1 (Man)4 (EtN)3 (P)3. Phosphatidylethanolamine + G00141 <=> 1,2-Diacyl-sn-glycerol + G00151 (R05924, EC 2.7.-.-). Catalysed by GPI ethanolamine phosphate transferase 2/3 subunit F: 136901563.
* L-Homocysteine <=> L-Methionine. S-Methyl-L-methionine + L-Homocysteine <=> 2 L-Methionine (R11063, EC 2.1.1.10). Catalysed by homocysteine S-methyltransferase: 136914658.
* UDP-glucose <=> D-Glucose 1-phosphate. UDP-glucose + H2O <=> UMP + D-Glucose 1-phosphate (R00287, EC 3.6.1.9). Catalysed by ectonucleotide pyrophosphatase/phosphodiesterase family member 1/3: 136898654.
* alpha,alpha-Trehalose <=> D-Glucose. alpha,alpha-Trehalose + H2O <=> 2 D-Glucose (R00010, EC 3.2.1.28). Catalysed by alpha,alpha-trehalase: 136908839.
* D-Glucuronolactone <=> D-Glucarate. D-Glucuronolactone + NAD+ + 2 H2O <=> D-Glucarate + NADH + H+ (R02957, EC 1.2.1.3). Catalysed by aldehyde dehydrogenase family 9 member A1: 136930866.
* Indole-3-acetaldehyde <=> Indole-3-acetate. Indole-3-acetaldehyde + NAD+ + H2O <=> Indole-3-acetate + NADH + H+ (R02678, EC 1.2.1.3). Catalysed by aldehyde dehydrogenase family 9 member A1: 136930866.
* L-Kynurenine <=> 4-(2-Aminophenyl)-2,4-dioxobutanoate. L-Kynurenine + 2-Oxoglutarate <=> 4-(2-Aminophenyl)-2,4-dioxobutanoate + L-Glutamate (R01956, EC 2.6.1.7). Catalysed by kynurenine---oxoglutarate transaminase / cysteine-S-conjugate beta-lyase / glutamine---phenylpyruvate transaminase: 136932056.
* Nicotinate D-ribonucleotide <=> Deamino-NAD+. Deamino-NAD+ + H2O <=> AMP + Nicotinate D-ribonucleotide (R03004, EC 3.6.1.9). Catalysed by ectonucleotide pyrophosphatase/phosphodiesterase family member 1/3: 136898654.
* NAD+ <=> Nicotinamide. NAD+ + Histone N6-acetyl-L-lysine + H2O <=> Nicotinamide + Histone-L-lysine + O-Acetyl-ADP-ribose + H+ (R10633, EC 2.3.1.286). Catalysed by NAD-dependent protein deacetylase sirtuin 3: 136920057; NAD-dependent protein deacetylase sirtuin 5: 136929269.
* NAD+ <=> Nicotinamide. NAD+ + Protein N6-acetyl-L-lysine + H2O <=> Nicotinamide + Protein lysine + O-Acetyl-ADP-ribose + H+ (R10634, EC 2.3.1.286). Catalysed by NAD-dependent protein deacetylase sirtuin 3: 136920057; NAD-dependent protein deacetylase sirtuin 5: 136929269.
* NAD+ <=> NADP+. NADPH + NAD+ + H+ <=> NADP+ + NADH + H+ (R13176, EC 7.1.1.1). Catalysed by proton-translocating NAD(P)+ transhydrogenase: 136916705.
* dGDP <=> dGTP. dGTP + Pyruvate <=> dGDP + Phosphoenolpyruvate (R01858, EC 2.7.1.40). Catalysed by pyruvate kinase: 136915161.
* Links Enzyme N6-(lipoyl)lysine + 4-Methyl-2-oxopentanoate and [Dihydrolipoyllysine-residue (2-methylpropanoyl)transferase] S-(3-methylbutanoyl)dihydrolipoyllysine. 4-Methyl-2-oxopentanoate + Enzyme N6-(lipoyl)lysine <=> [Dihydrolipoyllysine-residue (2-methylpropanoyl)transferase] S-(3-methylbutanoyl)dihydrolipoyllysine + CO2 (R01702, EC 1.2.4.4). Catalysed by 2-oxoisovalerate dehydrogenase E1 component subunit alpha: 136895703.
* D-Gluconic acid <=> 6-Phospho-D-gluconate. ATP + D-Gluconic acid <=> ADP + 6-Phospho-D-gluconate (R01737, EC 2.7.1.12). Catalysed by gluconokinase: 136931372.
* dTTP <=> dTMP. dTTP + H2O <=> dTMP + Diphosphate (R11323, EC 3.6.1.9). Catalysed by ectonucleotide pyrophosphatase/phosphodiesterase family member 1/3: 136898654.
* Urea <=> HCO3-. Urea + 2 H2O <=> HCO3- + 2 Ammonia (R13420, EC 3.5.1.5). Catalysed by urease: 136927085.
* Tetrahydrobiopterin <=> Dihydrobiopterin. Dihydrobiopterin + NADH + H+ <=> Tetrahydrobiopterin + NAD+ (R01793, EC 1.5.1.34). Catalysed by dihydropteridine reductase: 136913368.
* Tetrahydrobiopterin <=> Dihydrobiopterin. Dihydrobiopterin + NADPH + H+ <=> Tetrahydrobiopterin + NADP+ (R01794, EC 1.5.1.34). Catalysed by dihydropteridine reductase: 136913368.
* Sphinganine <=> Sphinganine 1-phosphate. ATP + Sphinganine <=> ADP + Sphinganine 1-phosphate (R02976, EC 2.7.1.91). Catalysed by sphingosine kinase: 136919876.
* Sphinganine <=> Dihydroceramide. Dihydroceramide + H2O <=> Fatty acid + Sphinganine (R06518, EC 3.5.1.23). Catalysed by dihydroceramidase: 136913612.
* N-Acylsphingosine <=> Sphingomyelin. Sphingomyelin + H2O <=> N-Acylsphingosine + Choline phosphate (R02541, EC 3.1.4.12). Catalysed by sphingomyelin phosphodiesterase: 136911133.
* 5-Oxoproline <=> L-Glutamate. ATP + 5-Oxoproline + 2 H2O <=> ADP + Orthophosphate + L-Glutamate (R00251, EC 3.5.2.9). Catalysed by 5-oxoprolinase (ATP-hydrolysing): 136928398.
* Propanoate <=> Propanoyl-CoA. ATP + Propanoate + CoA <=> AMP + Diphosphate + Propanoyl-CoA (R00925, EC 6.2.1.17). Catalysed by propionyl-CoA synthetase: 136919004.
* myo-Inositol 4-phosphate <=> myo-Inositol. myo-Inositol 4-phosphate + H2O <=> myo-Inositol + Orthophosphate (R01186, EC 3.1.3.25). Catalysed by myo-inositol-1(or 4)-monophosphatase: 136929612.
* 1D-myo-Inositol 1,3,4,5-tetrakisphosphate <=> 1D-myo-Inositol 1,3,4-trisphosphate. ATP + 1D-myo-Inositol 1,3,4-trisphosphate <=> ADP + 1D-myo-Inositol 1,3,4,5-tetrakisphosphate (R03428, EC 2.7.1.159). Catalysed by inositol-1,3,4-trisphosphate 5/6-kinase / inositol-tetrakisphosphate 1-kinase: 136909622.
* D-myo-Inositol 1,4,5-trisphosphate <=> 1D-myo-Inositol 1,4,5,6-tetrakisphosphate. ATP + D-myo-Inositol 1,4,5-trisphosphate <=> ADP + 1D-myo-Inositol 1,4,5,6-tetrakisphosphate (R05800, EC 2.7.1.151). Catalysed by inositol-polyphosphate multikinase: 136923307.
* 1D-myo-Inositol 1,4,5,6-tetrakisphosphate <=> 1D-myo-Inositol 1,3,4,5,6-pentakisphosphate. ATP + 1D-myo-Inositol 1,4,5,6-tetrakisphosphate <=> ADP + 1D-myo-Inositol 1,3,4,5,6-pentakisphosphate (R05801, EC 2.7.1.151). Catalysed by inositol-polyphosphate multikinase: 136923307.
* 4-Aminobutyraldehyde <=> 4-Aminobutanoate. 4-Aminobutyraldehyde + NADP+ + H2O <=> 4-Aminobutanoate + NADPH + H+ (R01986, EC 1.2.1.3). Catalysed by aldehyde dehydrogenase family 9 member A1: 136930866.
* 4-Aminobutyraldehyde <=> 4-Aminobutanoate. 4-Aminobutyraldehyde + NAD+ + H2O <=> 4-Aminobutanoate + NADH + H+ (R02549, EC 1.2.1.3). Catalysed by aldehyde dehydrogenase family 9 member A1: 136930866.
* Phosphatidylethanolamine <=> Phosphatidate. Phosphatidylethanolamine + H2O <=> Ethanolamine + Phosphatidate (R02051, EC 3.1.4.4). Catalysed by phospholipase D3/4: 136898927.
* D-Glucose 6-phosphate <=> D-Glucose. ATP + D-Glucose <=> ADP + D-Glucose 6-phosphate (R00299, EC 2.7.1.1). Catalysed by hexokinase: 136913888.
* D-Glucose 6-phosphate <=> D-Glucose. D-Glucose 6-phosphate + H2O <=> D-Glucose + Orthophosphate (R00303, EC 3.1.3.9). Catalysed by glucose-6-phosphatase: 136908741.
* D-Glucose 6-phosphate <=> 1D-myo-Inositol 3-phosphate (R07324, EC 5.5.1.4). Catalysed by myo-inositol-1-phosphate synthase: 136889701.
* Lactosylceramide <=> Lactosylceramide sulfate. 3'-Phosphoadenylyl sulfate + Lactosylceramide <=> Adenosine 3',5'-bisphosphate + Lactosylceramide sulfate (R12960, EC 2.8.2.11). Catalysed by galactosylceramide sulfotransferase: 136894929.
* Glutathione <=> R-S-Glutathione. RX + Glutathione <=> Halide + R-S-Glutathione (R03522, EC 2.5.1.18). Catalysed by glutathione S-transferase kappa 1: 136925854.
* Glutathione disulfide <=> Glutathione. 2 Glutathione + NADP+ <=> Glutathione disulfide + NADPH + H+ (R00115, EC 1.8.1.7). Catalysed by glutathione reductase (NADPH): 136909300.
* Glutathione <=> 5-Oxoproline + Cys-Gly. Glutathione <=> Cys-Gly + 5-Oxoproline (R11861, EC 4.3.2.7). Catalysed by glutathione-specific gamma-glutamylcyclotransferase: 136898501.
* Glutathione disulfide <=> Glutathione. Hydrogen peroxide + 2 Glutathione <=> Glutathione disulfide + 2 H2O (R00274, EC 1.11.1.9). Catalysed by glutathione peroxidase: 136898734.
* Glutathione disulfide <=> Glutathione. 2 Glutathione + ROOH <=> Glutathione disulfide + H2O + ROH (R12578, EC 1.11.1.27). Catalysed by peroxiredoxin 6: 136931069.
* Dolichyl diphosphate <=> Dolichyl phosphate. Dolichyl diphosphate + H2O <=> Dolichyl phosphate + Orthophosphate (R01004, EC 3.6.1.43). Catalysed by dolichyldiphosphatase: 136888044.
* P1,P3-Bis(5'-adenosyl) triphosphate <=> ADP. P1,P3-Bis(5'-adenosyl) triphosphate + H2O <=> ADP + AMP (R00187, EC 3.6.1.29). Catalysed by bis(5'-adenosyl)-triphosphatase: 136910391.
* Ethanol <=> Acetaldehyde. Ethanol + NADP+ <=> Acetaldehyde + NADPH + H+ (R00746, EC 1.1.1.2). Catalysed by alcohol dehydrogenase (NADP+): 136898328.
* Acyl-[acyl-carrier protein] <=> trans-2,3-Dehydroacyl-[acyl-carrier protein]. Acyl-[acyl-carrier protein] + NADP+ <=> trans-2,3-Dehydroacyl-[acyl-carrier protein] + NADPH + H+ (R01404, EC 1.3.1.-). Catalysed by fatty acid synthase, animal type: 136919994; mitochondrial enoyl-[acyl-carrier protein] reductase / trans-2-enoyl-CoA reductase: 136911486.
* Butanoic acid <=> Butanoyl-CoA. ATP + Butanoic acid + CoA <=> AMP + Diphosphate + Butanoyl-CoA (R01176, EC 6.2.1.2). Catalysed by medium-chain acyl-CoA synthetase: 136931124.
* D-Glucosamine <=> D-Glucosamine 6-phosphate. ATP + D-Glucosamine <=> ADP + D-Glucosamine 6-phosphate (R01961, EC 2.7.1.1). Catalysed by hexokinase: 136913888.
* Imidazole-4-acetaldehyde <=> Imidazole-4-acetate. Imidazole-4-acetaldehyde + NAD+ + H2O <=> Imidazole-4-acetate + NADH + H+ (R04065, EC 1.2.1.3). Catalysed by aldehyde dehydrogenase family 9 member A1: 136930866.
* Nicotinamide D-ribonucleotide <=> NAD+. NAD+ + H2O <=> AMP + Nicotinamide D-ribonucleotide (R00103, EC 3.6.1.9). Catalysed by ectonucleotide pyrophosphatase/phosphodiesterase family member 1/3: 136898654.
* Deoxyuridine <=> Uracil. Deoxyuridine + Orthophosphate <=> Uracil + 2-Deoxy-D-ribose 1-phosphate (R02484, EC 2.4.2.3). Catalysed by uridine phosphorylase: 136891813.
* (R)-Lactaldehyde <=> Methylglyoxal. (R)-Lactaldehyde + NAD+ <=> Methylglyoxal + NADH + H+ (R02527, EC 1.1.1.79). Catalysed by glyoxylate/hydroxypyruvate reductase: 136928017.
* N-Trimethyl-2-aminoethylphosphonate <=> CMP-N-trimethyl-2-aminoethylphosphonate. CTP + N-Trimethyl-2-aminoethylphosphonate <=> Diphosphate + CMP-N-trimethyl-2-aminoethylphosphonate (R02590, EC 2.7.7.15). Catalysed by choline-phosphate cytidylyltransferase: 136919859.
* Pantetheine <=> Pantothenate. Pantetheine + H2O <=> Pantothenate + Cysteamine (R02973, EC 3.5.1.92). Catalysed by pantetheine hydrolase: 136915530.
* Leukotriene B4 <=> Leukotriene A4. Leukotriene A4 + H2O <=> Leukotriene B4 (R03057, EC 3.3.2.6). Catalysed by leukotriene-A4 hydrolase: 136895693.
* 4-Trimethylammoniobutanal <=> 4-Trimethylammoniobutanoate. 4-Trimethylammoniobutanal + NAD+ + H2O <=> 4-Trimethylammoniobutanoate + NADH + H+ (R03283, EC 1.2.1.3, 1.2.1.47). Catalysed by aldehyde dehydrogenase family 9 member A1: 136930866.
* 1-(1-Alkenyl)-sn-glycero-3-phosphoethanolamine <=> sn-Glycero-3-phosphoethanolamine. 1-(1-Alkenyl)-sn-glycero-3-phosphoethanolamine + H2O <=> Aldehyde + sn-Glycero-3-phosphoethanolamine (R03415, EC 3.3.2.2). Catalysed by alkenylglycerophosphocholine hydrolase: 136919416.
* N6,N6,N6-Trimethyl-L-lysine <=> (3S)-3-Hydroxy-N6,N6,N6-trimethyl-L-lysine. N6,N6,N6-Trimethyl-L-lysine + 2-Oxoglutarate + Oxygen <=> (3S)-3-Hydroxy-N6,N6,N6-trimethyl-L-lysine + Succinate + CO2 (R03451, EC 1.14.11.8). Catalysed by trimethyllysine dioxygenase: 136920914.
* 1D-myo-Inositol 3,4,5,6-tetrakisphosphate <=> 1D-myo-Inositol 1,3,4,5,6-pentakisphosphate. ATP + 1D-myo-Inositol 3,4,5,6-tetrakisphosphate <=> ADP + 1D-myo-Inositol 1,3,4,5,6-pentakisphosphate (R03479, EC 2.7.1.134). Catalysed by inositol-1,3,4-trisphosphate 5/6-kinase / inositol-tetrakisphosphate 1-kinase: 136909622.
* Carbamate <=> Carbamoyl phosphate. ATP + Carbamate <=> ADP + Carbamoyl phosphate (R01395, EC 6.3.5.5). Catalysed by carbamoyl-phosphate synthase / aspartate carbamoyltransferase / dihydroorotase: 136910462.
* L-Selenocysteine <=> L-Alanine + Hydrogen selenide. L-Selenocysteine + Reduced acceptor <=> Hydrogen selenide + L-Alanine + Acceptor (R03599, EC 4.4.1.16). Catalysed by selenocysteine lyase: 136927977.
* Selenophosphoric acid <=> L-Selenocysteinyl-tRNA(Sec). O-Phosphoseryl-tRNA(Sec) + Selenophosphoric acid + H2O <=> L-Selenocysteinyl-tRNA(Sec) + 2 Orthophosphate (R08224, EC 2.9.1.2). Catalysed by O-phospho-L-seryl-tRNASec:L-selenocysteinyl-tRNA synthase: 136914826.
* Glutaminyl-tRNA <=> L-Glutamine. ATP + L-Glutamine + tRNA(Gln) <=> AMP + Diphosphate + Glutaminyl-tRNA (R03652, EC 6.1.1.18). Catalysed by glutaminyl-tRNA synthetase: 136895513.
* 2-Aminoethylphosphonate <=> CMP-2-aminoethylphosphonate. CTP + 2-Aminoethylphosphonate <=> Diphosphate + CMP-2-aminoethylphosphonate (R04247, EC 2.7.7.14). Catalysed by ethanolamine-phosphate cytidylyltransferase: 136910533.
* O-1-Alk-1-enyl-2-acyl-sn-glycero-3-phosphoethanolamine <=> 2-Acyl-1-(1-alkenyl)-sn-glycero-3-phosphate. O-1-Alk-1-enyl-2-acyl-sn-glycero-3-phosphoethanolamine + H2O <=> 2-Acyl-1-(1-alkenyl)-sn-glycero-3-phosphate + Ethanolamine (R07385, EC 3.1.4.4). Catalysed by phospholipase D3/4: 136898927.
* Phosphatidylinositol-3,4,5-trisphosphate <=> 1-Phosphatidyl-D-myo-inositol 4,5-bisphosphate. Phosphatidylinositol-3,4,5-trisphosphate + H2O <=> 1-Phosphatidyl-D-myo-inositol 4,5-bisphosphate + Orthophosphate (R04513, EC 3.1.3.67). Catalysed by phosphatidylinositol-3,4,5-trisphosphate 3-phosphatase and dual-specificity protein phosphatase PTEN: 136928518.
* Phosphatidylinositol-3,4,5-trisphosphate <=> 1-Phosphatidyl-D-myo-inositol 4,5-bisphosphate. ATP + 1-Phosphatidyl-D-myo-inositol 4,5-bisphosphate <=> ADP + Phosphatidylinositol-3,4,5-trisphosphate (R04545, EC 2.7.1.153). Catalysed by phosphatidylinositol-4,5-bisphosphate 3-kinase catalytic subunit alpha/beta/delta: 136925343.
* 5-Hydroxyindoleacetaldehyde <=> 5-Hydroxyindoleacetate. 5-Hydroxyindoleacetaldehyde + NAD+ + H2O <=> 5-Hydroxyindoleacetate + H+ + NADH (R04903, EC 1.2.1.3). Catalysed by aldehyde dehydrogenase family 9 member A1: 136930866.
* Se-Methyl-L-selenocysteine <=> Methaneselenol. Se-Methyl-L-selenocysteine + H2O <=> Pyruvate + Ammonia + Methaneselenol (R09366, EC 4.4.1.13). Catalysed by kynurenine---oxoglutarate transaminase / cysteine-S-conjugate beta-lyase / glutamine---phenylpyruvate transaminase: 136932056.
* L-Selenocystathionine <=> Selenohomocysteine. L-Selenocystathionine + H2O <=> Selenohomocysteine + Ammonia + Pyruvate (R04941, EC 4.4.1.13). Catalysed by kynurenine---oxoglutarate transaminase / cysteine-S-conjugate beta-lyase / glutamine---phenylpyruvate transaminase: 136932056.
* D-Arabitol <=> D-Xylulose. D-Arabitol + NADP+ <=> D-Xylulose + NADPH + H+ (R07143, EC 1.1.1.287). Catalysed by D-arabinitol dehydrogenase (NADP+): 136928191.
* D-Arabitol <=> D-Ribulose. D-Arabitol + NADP+ <=> D-Ribulose + NADPH + H+ (R07144, EC 1.1.1.287). Catalysed by D-arabinitol dehydrogenase (NADP+): 136928191.
* 1-(1-Alkenyl)-sn-glycero-3-phosphoethanolamine <=> 1-(1-Alkenyl)-sn-glycero-3-phosphate. 1-(1-Alkenyl)-sn-glycero-3-phosphoethanolamine + H2O <=> 1-(1-Alkenyl)-sn-glycero-3-phosphate + Ethanolamine (R07388, EC 3.1.4.39). Catalysed by lysophospholipase D: 136910421.
* Links Long-chain acyl-CoA and CoA. Long-chain acyl-CoA + H2O <=> Long-chain fatty acid + CoA (R09450, EC 3.1.2.2). Catalysed by acyl-coenzyme A thioesterase 7: 136924744.
* Phosphatidylinositol-3,4,5-trisphosphate <=> 1-Phosphatidyl-1D-myo-inositol 3,4-bisphosphate. Phosphatidylinositol-3,4,5-trisphosphate + H2O <=> 1-Phosphatidyl-1D-myo-inositol 3,4-bisphosphate + Orthophosphate (R09827, EC 3.1.3.36, 3.1.3.86). Catalysed by phosphatidylinositol-3,4,5-trisphosphate 5-phosphatase 2: 136887413; inositol polyphosphate 5-phosphatase INPP5E: 136930800; synaptojanin: 136929212.
* 1-Phosphatidyl-1D-myo-inositol 3,5-bisphosphate <=> 1-Phosphatidyl-1D-myo-inositol 5-phosphate. 1-Phosphatidyl-1D-myo-inositol 3,5-bisphosphate + H2O <=> 1-Phosphatidyl-1D-myo-inositol 5-phosphate + Orthophosphate (R10928, EC 3.1.3.95). Catalysed by myotubularin-related protein 14: 136896152.
* 1-Phosphatidyl-1D-myo-inositol 5-phosphate <=> 1-Phosphatidyl-D-myo-inositol 4,5-bisphosphate. ATP + 1-Phosphatidyl-1D-myo-inositol 5-phosphate <=> ADP + 1-Phosphatidyl-D-myo-inositol 4,5-bisphosphate (R05803, EC 2.7.1.149). Catalysed by 1-phosphatidylinositol-5-phosphate 4-kinase: 136891644.
* 1-Phosphatidyl-1D-myo-inositol 3,5-bisphosphate <=> 1-Phosphatidyl-1D-myo-inositol 3-phosphate. 1-Phosphatidyl-1D-myo-inositol 3,5-bisphosphate + H2O <=> 1-Phosphatidyl-1D-myo-inositol 3-phosphate + Orthophosphate (R12124, EC 3.1.3.-). Catalysed by phosphatidylinositol 3,5-bisphosphate 5-phosphatase: 136925016.
* Acyl-[acyl-carrier protein] + Malonyl-[acyl-carrier protein] <=> 3-Oxoacyl-[acyl-carrier protein] + CO2 + Acyl-carrier protein (R02768, EC 2.3.1.179). Catalysed by 3-oxoacyl-[acyl-carrier-protein] synthase II: 136892827.

[Other genes on the map]
* 136917596: ubiquinol-cytochrome c reductase subunit 6 [K00416]
* 136915502: F-type H+-transporting ATPase subunit b [K02127]
* 136888492: F-type H+-transporting ATPase subunit alpha [K02132]
* 136892872: F-type H+-transporting ATPase subunit beta [K02133; EC 7.1.2.2]
* 136898993: F-type H+-transporting ATPase subunit delta [K02134]
* 136896532: F-type H+-transporting ATPase subunit gamma [K02136]
* 136919834: F-type H+-transporting ATPase subunit d [K02138]
* 136922361: V-type H+-transporting ATPase subunit H [K02144]
* 136887875: V-type H+-transporting ATPase subunit A [K02145; EC 7.1.2.2]
* 136927404: V-type H+-transporting ATPase subunit d [K02146]
* 136913336: V-type H+-transporting ATPase subunit B [K02147]
* 136914219: V-type H+-transporting ATPase subunit E [K02150]
* 136894039: V-type H+-transporting ATPase subunit F [K02151]
* 136914262: V-type H+-transporting ATPase subunit e [K02153]
* 136893515: V-type H+-transporting ATPase subunit a [K02154]
* 136916230: V-type H+-transporting ATPase 16kDa proteolipid subunit [K02155]
* COX1 (17674516): cytochrome c oxidase subunit 1 [K02256; EC 7.1.1.9]
* COX3 (17674510): cytochrome c oxidase subunit 3 [K02262]
* 136898995: V-type H+-transporting ATPase 21kDa proteolipid subunit [K03661]
* 136893661: NADH dehydrogenase (ubiquinone) 1 alpha subcomplex subunit 8 [K03952]
* 136913477: NADH dehydrogenase (ubiquinone) 1 beta subcomplex subunit 8 [K03964]
* 136888345: GPI-anchor transamidase subunit K [K05290]
* 136931874: cytochrome c [K08738]
* 136931017: NADH dehydrogenase (ubiquinone) 1 alpha subcomplex subunit 13 [K11353]

Name of this pathway: Metabolic pathways - Acropora muricata (staghorn coral)
KEGG pathway amua01100

[Modules complete in this genome]
* C10-C20 isoprenoid biosynthesis, non-plant eukaryotes (M00367)
* Ubiquinone biosynthesis, eukaryotes, 4-hydroxybenzoate + polyprenyl-PP => ubiquinone (M00128)
* De novo purine biosynthesis, PRPP + glutamine => IMP (M00048)
* Adenine ribonucleotide biosynthesis, IMP => ADP,ATP (M00049)
* Creatine pathway (M00047)
* PRPP biosynthesis, ribose-5P => PRPP (M00005)
* V-type ATPase, eukaryotes (M00160)
* Fatty acid biosynthesis, elongation (M00083)
* Phosphatidylethanolamine (PE) biosynthesis, ethanolamine => PE (M00092)
* Betaine metabolism, animals, betaine => glycine (M00974)
* NAD biosynthesis, tryptophan => quinolinate => NAD (M00912)
* GDP-Man biosynthesis, Man => GDP-Man (M01015)
